Cofactor and Prosthetic Group Biosynthesis in Escherichia coli str. K-12 substr. MG1655 (part 2 of 2)
Subsystem of iJO1366 (lolmomarchal/BMI_206_project), a genome-scale metabolic model of Escherichia coli str. K-12 substr. MG1655. It holds 219 reactions and 179 genes.

107. NAD kinase, EC 2.7.1.23
   ATP(4-) + NAD(1-) → ADP(3-) + hydron + NADP(3-)  (cytoplasm)
   Genes: nadK [b2615]

108. FMN adenylyltransferase, EC 2.7.7.2
   ATP(4-) + FMN + hydron → FAD + diphosphate(3-)  (cytoplasm)
   Genes: ribF [b0025]

109. FMN reductase
   FMN + hydron + NADH(2-) → FMNH2(2-) + NAD(1-)  (cytoplasm)
   Genes: ssuE [b0937] or fre [b3844]

110. NAD nucleosidase, EC 3.2.2.5
   H2O + NAD(1-) → ADP-D-ribose(2-) + hydron + nicotinamide  (cytoplasm)

111. FMN reductase
   FMN + hydron + NADPH(4-) → FMNH2(2-) + NADP(3-)  (cytoplasm)
   Genes: fre [b3844] or ssuE [b0937] or (cysI [b2763] and cysJ [b2764])

112. glutamyl-tRNA reductase
   L-Glutamyl-tRNA(Glu) + hydron + NADPH(4-) → (S)-4-amino-5-oxopentanoic acid + NADP(3-) + TRNA (Glu)  (cytoplasm)
   Genes: hemA [b1210]

113. Glutamyl-tRNA synthetase, EC 6.1.1.17
   ATP(4-) + L-glutamate(1-) + TRNA (Glu) → adenosine 5'-monophosphate(2-) + L-Glutamyl-tRNA(Glu) + diphosphate(3-)  (cytoplasm)
   Genes: gltX [b2400]

114. glutamate-1-semialdehyde aminotransferase, EC 5.4.3.8
   (S)-4-amino-5-oxopentanoic acid ⇌ 5-aminolevulinic acid  (cytoplasm)
   Genes: hemL [b0154]

115. porphobilinogen synthase, EC 4.2.1.24
   2 5-aminolevulinic acid → hydron + 2 H2O + porphobilinogen(1-)  (cytoplasm)
   Genes: hemB [b0369]

116. ISC [2Fe-2S] Transfer
   4 hydron + IscU with bound [2Fe-2S] cluster → di-mu-sulfido-diiron(2+) + IscU scaffold protein  (cytoplasm)
   Genes: iscA [b2528] and iscU [b2529]

117. Lipoyl(octanoyl) transferase
   hydron + Octanoyl-ACP (n-C8:0ACP) → Acyl carrier protein + Octanoate (protein bound)  (cytoplasm)
   Genes: lipB [b0630]

118. molybdopterin cytidine dinucleotide synthase
   CTP(4-) + hydron + Molybdenum cofactor → Molybdopterin cytosine dinucleotide + diphosphate(3-)  (cytoplasm)
   Genes: mocA [b2877]

119. molybdenum cofactor synthase
   2 hydron + molybdate + Adenylated molybdopterin → adenosine 5'-monophosphate(2-) + copper(2+) + H2O + Molybdenum cofactor  (cytoplasm)
   Genes: moeA [b0827]

120. bis-molybdenum cofactor synthase
   Molybdenum cofactor + Adenylated molybdopterin → adenosine 5'-monophosphate(2-) + Bis-molybdenum cofactor + copper(2+)  (cytoplasm)
   Genes: moeA [b0827]

121. molybdopterin synthase
   Cyclic pyranopterin monophosphate + copper(2+) + 2 MoaD Protein with thiocarboxylate → 5 hydron + 2 MoaD Protein with carboxylate + Molybdopterin  (cytoplasm)
   Genes: moaD [b0784] and moaE [b0785]

122. molybdopterin synthase sulfurylase
   ATP(4-) + hydron + MoaD Protein with carboxylate → MoaD Protein with bound AMP + diphosphate(3-)  (cytoplasm)
   Genes: moeB [b0826]

123. MoaD sulfuration (nadh, assumed)
   IscS with bound sulfur + MoaD Protein with bound AMP + NADH(2-) → adenosine 5'-monophosphate(2-) + IscS sulfur acceptor protein + MoaD Protein with thiocarboxylate + NAD(1-)  (cytoplasm)
   Genes: iscS [b2530] and moaD [b0784]

124. 2-Octaprenyl-3-methyl-6-methoxy-1,4-benzoquinol hydroxylase (anaerobic)
   5-methoxy-2-methyl-3-octaprenylhydroquinone + 2 ATP(4-) + 3 H2O + NAD(1-) → 3-demethylubiquinol-8 + 2 ADP(3-) + 3 hydron + NADH(2-) + 2 phosphate  (cytoplasm)

125. molybdopterin guanine dinucleotide synthase
   GTP(4-) + hydron + Molybdenum cofactor → Molybdopterin guanine dinucleotide + diphosphate(3-)  (cytoplasm)
   Genes: mobA [b3857] or (mobA [b3857] and mobB [b3856])

126. molybdopterin adenylyltransferase
   ATP(4-) + hydron + Molybdopterin → Adenylated molybdopterin + diphosphate(3-)  (cytoplasm)
   Genes: mog [b0009]

127. tungsten bispterin cofactor synthase
   Adenylated molybdopterin + Tungsten binding cofactor → adenosine 5'-monophosphate(2-) + Tungsten bispterin cofactor + copper(2+)  (cytoplasm)
   Genes: moeA [b0827]

128. tungsten pterin cofactor synthase
   2 hydron + Adenylated molybdopterin + tungstate → adenosine 5'-monophosphate(2-) + copper(2+) + H2O + Tungsten binding cofactor  (cytoplasm)
   Genes: moeA [b0827]

129. nicotinamide-nucleotide adenylyltransferase, EC 2.7.7.1
   ATP(4-) + hydron + NMN(-) → NAD(1-) + diphosphate(3-)  (cytoplasm)
   Genes: nadR [b4390] or nadD [b0639]

130. 2-octaprenyl-6-methoxyphenol hydroxylase (anaerobic)
   2-methoxy-6-(all-trans-octaprenyl)phenol + 2 ATP(4-) + 3 H2O + NAD(1-) → 6-methoxy-2-octaprenylhydroquinone + 2 ADP(3-) + 3 hydron + NADH(2-) + 2 phosphate  (cytoplasm)

131. nicotinate-nucleotide diphosphorylase (carboxylating), EC 2.4.2.19
   2 hydron + 5-O-phosphonato-alpha-D-ribofuranosyl diphosphate(5-) + quinolinate(2-) → CO2 + nicotinate D-ribonucleotide(2-) + diphosphate(3-)  (cytoplasm)
   Genes: nadC [b0109]

132. Nicotinate-nucleotide dimethylbenzimidazole phosphoribosyltransferase, EC 2.4.2.21
   5,6-dimethylbenzimidazole + nicotinate D-ribonucleotide(2-) → alpha-ribazole 5'-phosphate(2-) + hydron + nicotinate  (cytoplasm)
   Genes: cobT [b1991]

133. alpha-ribazole 5-phosphate phosphatase, EC 3.1.3.73
   alpha-ribazole 5'-phosphate(2-) + H2O → phosphate + alpha-ribazole  (cytoplasm)
   Genes: cobC [b0638]

134. Octanoate non-lipoylated apo domain ligase
   ATP(4-) + hydron + octanoate → adenosine 5'-monophosphate(2-) + Octanoate (protein bound) + diphosphate(3-)  (cytoplasm)
   Genes: lplA [b4386]

135. 3-Oxo-glutaryl-[ACP] methyl ester reductase, EC 1.1.1.100
   hydron + NADPH(4-) + 3-Oxo-glutaryl-[acyl-carrier protein] methyl ester → 3-Hydroxyglutaryl-[acyl-carrier protein] methyl ester + NADP(3-)  (cytoplasm)
   Genes: fabG [b1093]

136. 3-Oxo-glutaryl-[ACP] methyl ester dehydratase, EC 4.2.1.59
   3-Hydroxyglutaryl-[acyl-carrier protein] methyl ester → Enoylglutaryl-[acyl-carrier protein] methyl ester + H2O  (cytoplasm)
   Genes: fabZ [b0180]

137. 3-Oxo-glutaryl-[ACP] methyl ester synthase
   hydron + Malonyl-[acyl-carrier protein] + malonyl-CoA methyl ester(4-) → CO2 + coenzyme A(4-) + 3-Oxo-glutaryl-[acyl-carrier protein] methyl ester  (cytoplasm)
   Genes: fabH [b1091]

138. o-succinylbenzoate-CoA ligase, EC 6.2.1.26
   ATP(4-) + coenzyme A(4-) + 2-succinatobenzoate → adenosine 5'-monophosphate(2-) + diphosphate(3-) + 4-(2-carboxyphenyl)-4-oxobutanoyl-CoA(5-)  (cytoplasm)
   Genes: menE [b2260]

139. phosphopantothenoylcysteine decarboxylase, EC 4.1.1.36
   N-[(R)-4-phosphonatopantothenoyl]-L-cysteinate(3-) + hydron → CO2 + D-pantetheine 4'-phosphate(2-)  (cytoplasm)
   Genes: dfp [b3639]

140. pantetheine-phosphate adenylyltransferase, EC 2.7.7.3
   ATP(4-) + hydron + D-pantetheine 4'-phosphate(2-) → 3'-dephospho-CoA(2-) + diphosphate(3-)  (cytoplasm)
   Genes: coaD [b3634]

141. dephospho-CoA kinase, EC 2.7.1.24
   ATP(4-) + 3'-dephospho-CoA(2-) → ADP(3-) + coenzyme A(4-) + hydron  (cytoplasm)
   Genes: coaE [b0103]

142. SUF [2Fe-2S] Transfer
   4 hydron + SufBCD with bound [2Fe-2S] cluster → di-mu-sulfido-diiron(2+) + SufBCD scaffold complex  (cytoplasm)
   Genes: sufA [b1684] and sufB [b1683] and sufC [b1682] and sufD [b1681]

143. SUF [2Fe-2S] regeneration
   [2Fe-1S] desulfurated iron-sulfur cluster + ATP(4-) + H2O + SufBCD scaffold complex + SufSE with bound sulfur → ADP(3-) + 5 hydron + phosphate + SufBCD with bound [2Fe-2S] cluster + SufSE sulfur acceptor complex  (cytoplasm)
   Genes: sufB [b1683] and sufC [b1682] and sufD [b1681] and sufE [b1679] and sufS [b1680]

144. SUF Cysteine desulfuration
   L-cysteine zwitterion + SufSE sulfur acceptor complex → L-alanine + SufSE with bound sulfur  (cytoplasm)
   Genes: sufE [b1679] and sufS [b1680]

145. alanine transaminase
   L-alanine + pyridoxal 5'-phosphate(2-) → pyridoxamine 5'-phosphate(1-) + pyruvate  (cytoplasm)
   Genes: ltaE [b0870] or glyA [b2551]

146. hypothetical enyme, EC 3.1.3.74
   H2O + pyridoxamine 5'-phosphate(1-) → phosphate + pyridoxaminium(1+)  (cytoplasm)

147. pyridoxamine kinase, EC 2.7.1.35
   ATP(4-) + pyridoxaminium(1+) → ADP(3-) + hydron + pyridoxamine 5'-phosphate(1-)  (cytoplasm)
   Genes: pdxK [b2418]

148. 2-succinyl-5-enolpyruvyl-6-hydroxy-3-cyclohexene-1-carboxylate synthase, EC 2.2.1.9
   2-oxoglutarate(2-) + hydron + isochorismate(2-) → (1R,2S,5S,6S)-2-(3-carboxylatopropanoyl)-5-[(1-carboxylatovinyl)oxy]-6-hydroxycyclohex-3-ene-1-carboxylate + CO2  (cytoplasm)
   Genes: menD [b2264]

149. 2-succinyl-6-hydroxy-2,4-cyclohexadiene 1-carboxylate synthase, EC 4.2.99.20
   (1R,2S,5S,6S)-2-(3-carboxylatopropanoyl)-5-[(1-carboxylatovinyl)oxy]-6-hydroxycyclohex-3-ene-1-carboxylate → (1R,6R)-2-(3-carboxylatopropanoyl)-6-hydroxycyclohexa-2,4-diene-1-carboxylate + pyruvate  (cytoplasm)
   Genes: menH [b2263]

150. O-succinylbenzoate-CoA synthase, EC 4.2.1.113
   (1R,6R)-2-(3-carboxylatopropanoyl)-6-hydroxycyclohexa-2,4-diene-1-carboxylate → H2O + 2-succinatobenzoate  (cytoplasm)
   Genes: menC [b2261]

151. thiazole phosphate synthesis
   ATP(4-) + dehydroglycinate + 1-deoxy-D-xylulose 5-phosphate(2-) + hydron + IscS with bound sulfur + NADPH(4-) → 4-methyl-5-(2-phosphonatooxyethyl)thiazole(2-) + adenosine 5'-monophosphate(2-) + CO2 + 2 H2O + IscS sulfur acceptor protein + NADP(3-) + diphosphate(3-)  (cytoplasm)
   Genes: iscS [b2530] and thiF [b3992] and thiH [b3990] and thiI [b0423] and thiS [b4407]

152. thiamine-phosphate diphosphorylase, EC 2.5.1.3
   4-amino-2-methyl-5-diphosphonatooxymethylpyrimidine(3-) + 4-methyl-5-(2-phosphonatooxyethyl)thiazole(2-) + hydron → diphosphate(3-) + thiamine(1+) monophosphate(2-)  (cytoplasm)
   Genes: thiE [b3993]

153. thiamine-phosphate kinase, EC 2.7.4.16
   ATP(4-) + thiamine(1+) monophosphate(2-) → ADP(3-) + thiamine(1+) diphosphate(3-)  (cytoplasm)
   Genes: thiL [b0417]

154. thiamin pyrophosphatase, EC 3.6.1.15
   H2O + thiamine(1+) diphosphate(3-) → hydron + phosphate + thiamine(1+) monophosphate(2-)  (cytoplasm)
   Genes: nudJ [b1134]

155. uroporphyrinogen decarboxylase (uroporphyrinogen III), EC 4.1.1.37
   4 hydron + uroporphyrinogen III(8-) → 4 CO2 + coproporphyrinogen III(4-)  (cytoplasm)
   Genes: hemE [b3997]

156. Oxygen Independent coproporphyrinogen-III oxidase, EC 1.3.98.3, 1.3.99.22
   2 (S)-S-adenosyl-L-methionine + coproporphyrinogen III(4-) → 2 CO2 + 2 5'-deoxyadenosine + 2 L-methionine + protoporphyrinogen(2-)  (cytoplasm)
   Genes: hemN [b3867]

157. protoporphyrinogen oxidase (anaerobic), EC 1.3.3.4
   3 fumarate(2-) + protoporphyrinogen(2-) → protoporphyrinate + 3 succinate(2-)  (cytoplasm)
   Genes: hemG [b3850]

158. pyridoxamine 5'-phosphate oxidase, EC 1.4.3.5
   H2O + dioxygen + pyridoxamine 5'-phosphate(1-) → hydrogen peroxide + ammonium + pyridoxal 5'-phosphate(2-)  (cytoplasm)
   Genes: pdxH [b1638]

159. D-alanine transaminase
   D-alanine + pyridoxal 5'-phosphate(2-) → pyridoxamine 5'-phosphate(1-) + pyruvate  (cytoplasm)
   Genes: glyA [b2551] or ltaE [b0870]

160. Pyridoxal 5-phosphate phosphatase, EC 3.1.3.74
   H2O + pyridoxal 5'-phosphate(2-) → phosphate + pyridoxal  (cytoplasm)
   Genes: cof [b0446] or yigL [b3826] or ybhA [b0766]

161. pyridoxal kinase, EC 2.7.1.35
   ATP(4-) + pyridoxal → ADP(3-) + hydron + pyridoxal 5'-phosphate(2-)  (cytoplasm)
   Genes: pdxY [b1636] or pdxK [b2418]

162. triphosphoribosyl-dephospho-CoA synthase, EC 2.4.2.52
   ATP(4-) + 3'-dephospho-CoA(2-) → 2'-(5-triphosphoribosyl)-3'-dephospho-CoA(6-) + adenine  (cytoplasm)
   Genes: citG [b0613]

163. nicotinic acid mononucleotide pyrophosphorylase, EC 2.4.2.11
   ATP(4-) + H2O + nicotinate + 5-O-phosphonato-alpha-D-ribofuranosyl diphosphate(5-) → ADP(3-) + nicotinate D-ribonucleotide(2-) + phosphate + diphosphate(3-)  (cytoplasm)
   Genes: pncB [b0931]

164. 2-Octaprenylphenol hydroxylase (anaerobic)
   2-octaprenylphenol + 2 ATP(4-) + 3 H2O + NAD(1-) → 3-(all-trans-octaprenyl)benzene-1,2-diol + 2 ADP(3-) + 3 hydron + NADH(2-) + 2 phosphate  (cytoplasm)

165. pyridoxine 5'-phosphate oxidase (anaerboic
   NAD(1-) + pyridoxine 5'-phosphate(2-) → hydron + NADH(2-) + pyridoxal 5'-phosphate(2-)  (cytoplasm)

166. sirohydrochlorin dehydrogenase (NAD)
   precorrin-2(7-) + NAD(1-) → hydron + NADH(2-) + Sirohydrochlorin  (cytoplasm)
   Genes: cysG [b3368]

167. hydroxymethylbilane synthase, EC 4.3.1.8
   H2O + 4 porphobilinogen(1-) → preuroporphyrinogen(8-) + 4 ammonium  (cytoplasm)
   Genes: hemC [b3805]

168. uroporphyrinogen-III synthase, EC 4.2.1.75
   preuroporphyrinogen(8-) → H2O + uroporphyrinogen III(8-)  (cytoplasm)
   Genes: hemD [b3804]

169. uroporphyrinogen methyltransferase, EC 2.1.1.107
   2 (S)-S-adenosyl-L-methionine + uroporphyrinogen III(8-) → 2 S-adenosyl-L-homocysteine zwitterion + precorrin-2(7-) + hydron  (cytoplasm)
   Genes: hemX [b3803] or cysG [b3368]

170. nicotinamidase, EC 3.5.1.19
   H2O + nicotinamide → nicotinate + ammonium  (cytoplasm)
   Genes: pncA [b1768]

171. nicotinamide-nucleotide amidase, EC 3.5.1.42
   H2O + NMN(-) → ammonium + nicotinate D-ribonucleotide(2-)  (cytoplasm)

172. NMN nucleosidase, EC 3.2.2.14
   H2O + NMN(-) → hydron + nicotinamide + D-ribofuranose 5-phosphate(2-)  (cytoplasm)

173. pyridoxine 5'-phosphate oxidase, EC 1.4.3.5
   dioxygen + pyridoxine 5'-phosphate(2-) → hydrogen peroxide + pyridoxal 5'-phosphate(2-)  (cytoplasm)
   Genes: pdxH [b1638]

174. Pyridoxine 5-phosphate phosphatase, EC 3.1.3.74
   H2O + pyridoxine 5'-phosphate(2-) → phosphate + pyridoxine  (cytoplasm)
   Genes: ybhA [b0766]

175. pyridoxine kinase, EC 2.7.1.35
   ATP(4-) + pyridoxine → ADP(3-) + hydron + pyridoxine 5'-phosphate(2-)  (cytoplasm)
   Genes: pdxK [b2418]

176. O-Phospho-4-hydroxy-L-threonine:2-oxoglutarate aminotransferase, EC 2.6.1.52
   L-glutamate(1-) + (R)-3-hydroxy-2-oxo-4-(phosphonatoooxy)butanoate ⇌ 2-oxoglutarate(2-) + 4-(phosphonatooxy)-L-threonine(2-)  (cytoplasm)
   Genes: serC [b0907]

177. 4-Hydroxy-L-threonine synthase, EC 4.2.3, 4.2.3.1
   H2O + 4-(phosphonatooxy)-L-threonine(2-) → 4-hydroxy-L-threonine + phosphate  (cytoplasm)
   Genes: thrC [b0004]

178. riboflavin kinase, EC 2.7.1.26
   ATP(4-) + riboflavin → ADP(3-) + FMN + hydron  (cytoplasm)
   Genes: ribF [b0025]

179. gamma-glutamylcysteine synthetase, EC 6.3.2.2
   ATP(4-) + L-cysteine zwitterion + L-glutamate(1-) → ADP(3-) + L-gamma-glutamyl-L-cysteinate(1-) + hydron + phosphate  (cytoplasm)
   Genes: gshA [b2688]

180. glutathione synthetase, EC 6.3.2.3
   ATP(4-) + L-gamma-glutamyl-L-cysteinate(1-) + glycine → ADP(3-) + glutathionate(1-) + hydron + phosphate  (cytoplasm)
   Genes: gshB [b2947]

181. L-aspartate oxidase
   L-aspartate(1-) + ubiquinone-8 → hydron + iminoaspartate + ubiquinol-8  (cytoplasm)
   Genes: nadB [b2574]

182. quinolinate synthase, EC 2.5.1.72
   glycerone phosphate(2-) + iminoaspartate → 2 H2O + phosphate + quinolinate(2-)  (cytoplasm)
   Genes: nadA [b0750]

183. L-aspartate oxidase
   L-aspartate(1-) + menaquinone-8 → hydron + iminoaspartate + menaquinol-8  (cytoplasm)
   Genes: nadB [b2574]

184. L-aspartate oxidase, EC 1.5.99
   L-aspartate(1-) + fumarate(2-) → hydron + iminoaspartate + succinate(2-)  (cytoplasm)
   Genes: nadB [b2574]

185. L-aspartate oxidase, EC 1.4.3.16
   L-aspartate(1-) + dioxygen → hydron + hydrogen peroxide + iminoaspartate  (cytoplasm)
   Genes: nadB [b2574]

186. Chorismate pyruvate lyase, EC 4.1.3.40
   chorismate(2-) → 4-hydroxybenzoate + pyruvate  (cytoplasm)
   Genes: ubiC [b4039]

187. 3,4-Dihydroxy-2-butanone-4-phosphate synthase, EC 4.1.99.12
   D-ribulose 5-phosphate(2-) → (2S)-2-hydroxy-3-oxobutyl phosphate(2-) + formate + hydron  (cytoplasm)
   Genes: ribB [b3041]

188. 2,3-dihydroxybenzoylserine hydrolase
   N-(2,3-dihydroxybenzoyl)-L-serinate + H2O → 2,3-dihydroxybenzoate + L-serine  (cytoplasm)

189. 1-Deoxy-D-xylulose kinase, EC 2.7.1
   ATP(4-) + 1-deoxy-D-xylulose → ADP(3-) + 1-deoxy-D-xylulose 5-phosphate(2-) + hydron  (cytoplasm)
   Genes: xylB [b3564]

190. glutathione hydralase (periplasmic), EC 3.4.19, 3.4.19.13
   glutathionate(1-) + H2O → L-cysteinylglycine zwitterion + L-glutamate(1-)  (periplasm)
   Genes: ggt [b3447]

191. hydroxyethylthiazole kinase, EC 2.7.1.50
   5-(2-hydroxyethyl)-4-methylthiazole + ATP(4-) → 4-methyl-5-(2-phosphonatooxyethyl)thiazole(2-) + ADP(3-) + hydron  (cytoplasm)
   Genes: thiM [b2104]

192. hydroxymethylpyrimidine kinase (ATP), EC 2.7.1.49
   4-amino-5-hydroxymethyl-2-methylpyrimidine + ATP(4-) → 4-amino-2-methyl-5-phosphonatooxymethylpyrimidine(2-) + ADP(3-) + hydron  (cytoplasm)
   Genes: thiD [b2103] or pdxK [b2418]

193. isochorismate synthase, EC 5.4.99.6
   chorismate(2-) ⇌ isochorismate(2-)  (cytoplasm)
   Genes: menF [b2265]

194. isochorismatase, EC 3.3.2.1
   H2O + isochorismate(2-) → 2,3-dihydroxy-2,3-dihydrobenzoate + pyruvate  (cytoplasm)
   Genes: entB [b0595]

195. isochorismate synthase
   chorismate(2-) → isochorismate(2-)  (cytoplasm)
   Genes: entC [b0593]

196. Lipoate-ATP adenylate transferase
   ATP(4-) + (R)-lipoic acid → Lipoyl-AMP + diphosphate(3-)  (cytoplasm)
   Genes: lplA [b4386]

197. Lipoyl-adenylate protein ligase
   Lipoyl-AMP → adenosine 5'-monophosphate(2-) + Lipoate (protein bound)  (cytoplasm)
   Genes: lplA [b4386]

198. Malonyl-CoA methyltransferase
   (S)-S-adenosyl-L-methionine + malonyl-CoA(5-) → S-adenosyl-L-homocysteine zwitterion + malonyl-CoA methyl ester(4-)  (cytoplasm)
   Genes: bioC [b0777]

199. 3-methyl-2-oxobutanoate hydroxymethyltransferase, EC 2.1.2.11
   3-methyl-2-oxobutanoate + H2O + (6R)-5,10-methylenetetrahydrofolate(2-) → 2-dehydropantoate + (6S)-5,6,7,8-tetrahydrofolate(2-)  (cytoplasm)
   Genes: panB [b0134]

200. NAD synthase (nh3), EC 6.3.1.5
   ATP(4-) + deamido-NAD(2-) + ammonium → adenosine 5'-monophosphate(2-) + hydron + NAD(1-) + diphosphate(3-)  (cytoplasm)
   Genes: nadE [b1740]

201. thiamine kinase, EC 2.7.1.89
   ATP(4-) + thiamine(1+) → ADP(3-) + hydron + thiamine(1+) monophosphate(2-)  (cytoplasm)
   Genes: thiK [b1106]

202. tyrosine lyase, EC 4.1.99.19
   (S)-S-adenosyl-L-methionine + NADPH(4-) + L-tyrosine → p-cresol + 5'-deoxyadenosine + dehydroglycinate + hydron + L-methionine + NADP(3-)  (cytoplasm)
   Genes: thiG [b3991]

203. 6-carboxy-5,6,7,8-tetrahydropterin synthase, EC 4.1.2.50
   7,8-dihydroneopterin 3'-triphosphate(4-) + H2O → acetaldehyde + 5,6,7,8-tetrahydropterin-6-carboxylate + hydron + triphosphate(4-)  (cytoplasm)
   Genes: queD [b2765]

204. cyclic pyranopterin monophosphate synthase
   GTP(4-) + H2O → Cyclic pyranopterin monophosphate + diphosphate(3-)  (cytoplasm)
   Genes: moaA [b0781] and moaC [b0783]

205. dihydroneopterin aldolase reversible, EC 4.1.2.25
   Dihydroneopterin ⇌ 2-amino-6-(hydroxymethyl)-7,8-dihydropteridin-4-ol + (Z)-1,2-ethenediol  (cytoplasm)
   Genes: folB [b3058]

206. 6-hydroxymethyl-dihydropterin pyrophosphokinase, EC 2.7.6.3
   2-amino-6-(hydroxymethyl)-7,8-dihydropteridin-4-ol + ATP(4-) → (2-amino-4-hydroxy-7,8-dihydropteridin-6-yl)methyl diphosphate(3-) + adenosine 5'-monophosphate(2-) + hydron  (cytoplasm)
   Genes: folK [b0142]

207. Dihydroneopterin epimerase
   Dihydroneopterin ⇌ 7,8-dihydromonapterin  (cytoplasm)
   Genes: folB [b3058]

208. dihydroneopterin triphosphate 2'-epimerase, EC 5.1.99.
   7,8-dihydroneopterin 3'-triphosphate(4-) ⇌ 7,8-dihydromonapterin 3-triphosphate(4-)  (cytoplasm)
   Genes: folX [b2303]

209. Dihydroneopterin monophosphate dephosphorylase
   7,8-dihydroneopterin 3'-phosphate(2-) + H2O → Dihydroneopterin + phosphate  (cytoplasm)

210. Dihydroneopterin triphosphate pyrophosphatase, EC 3.6.1.67
   7,8-dihydroneopterin 3'-triphosphate(4-) + H2O → 7,8-dihydroneopterin 3'-phosphate(2-) + hydron + diphosphate(3-)  (cytoplasm)
   Genes: mutT [b0099] or nudB [b1865]

211. GDP diphosphokinase, EC 2.7.6.5
   ATP(4-) + GDP(3-) → adenosine 5'-monophosphate(2-) + hydron + guanosine 3',5'-bis(diphosphate)(6-)  (cytoplasm)
   Genes: relA [b2784] or spoT [b3650]

212. guanosine-3',5'-bis(diphosphate) 3'-diphosphatase, EC 3.1.7.2
   H2O + guanosine 3',5'-bis(diphosphate)(6-) → GDP(3-) + diphosphate(3-)  (cytoplasm)
   Genes: spoT [b3650]

213. guanosine 3'-diphosphate 5'-triphosphate 3'-diphosphatase, EC 3.1.7.2
   guanosine 3'-diphosphate 5'-triphosphate(7-) + H2O → GTP(4-) + diphosphate(3-)  (cytoplasm)
   Genes: spoT [b3650]

214. GTP cyclohydrolase I, EC 3.5.4.16
   GTP(4-) + H2O → 7,8-dihydroneopterin 3'-triphosphate(4-) + formate + hydron  (cytoplasm)
   Genes: folE [b2153]

215. GTP cyclohydrolase II (25drapp), EC 3.5.4.25
   GTP(4-) + 3 H2O → 2,5-diamino-6-(1-D-ribosylamino)pyrimidin-4(3H)-one 5'-phosphate(2-) + formate + 2 hydron + diphosphate(3-)  (cytoplasm)
   Genes: ribA [b1277]

216. GTP diphosphokinase, EC 2.7.6.5
   ATP(4-) + GTP(4-) → adenosine 5'-monophosphate(2-) + guanosine 3'-diphosphate 5'-triphosphate(7-) + hydron  (cytoplasm)
   Genes: relA [b2784]

217. guanosine-5'-triphosphate,3'-diphosphate diphosphatase, EC 3.6.1.40
   guanosine 3'-diphosphate 5'-triphosphate(7-) + H2O → hydron + phosphate + guanosine 3',5'-bis(diphosphate)(6-)  (cytoplasm)
   Genes: gpp [b3779]

218. pantothenate kinase, EC 2.7.1.33
   ATP(4-) + (R)-pantothenate → (R)-4'-phosphonatopantothenate(3-) + ADP(3-) + hydron  (cytoplasm)
   Genes: coaA [b3974]

219. phosphopantothenate-cysteine ligase, EC 6.3.2.5
   (R)-4'-phosphonatopantothenate(3-) + CTP(4-) + L-cysteine zwitterion → N-[(R)-4-phosphonatopantothenoyl]-L-cysteinate(3-) + cytidine 5'-monophosphate(2-) + hydron + diphosphate(3-)  (cytoplasm)
   Genes: dfp [b3639]